Cardiolipin Biosynthesis CL(18:2(9Z,12Z)/18:2(9Z,11Z)/16:1(9Z)/18:1(9Z)) (SMP0217575)

Organism: Homo sapiens
Category: Metabolite Pathway / Metabolic

Description:
Cardiolipin (CL) is an important component of the inner mitochondrial membrane where it constitutes about 20% of the total lipid composition. It is essential for the optimal function of numerous enzymes that are involved in mitochondrial energy metabolism (Wikipedia). Cardiolipin biosynthesis occurs mainly in the mitochondria, but there also exists an alternative synthesis route for CDP-diacylglycerol that takes place in the endoplasmic reticulum. This second route may supplement this pathway. All membrane-localized enzymes are coloured dark green in the image. First, dihydroxyacetone phosphate (or glycerone phosphate) from glycolysis is used by the cytosolic enzyme glycerol-3-phosphate dehydrogenase [NAD(+)] to synthesize sn-glycerol 3-phosphate. Second, the mitochondrial outer membrane enzyme glycerol-3-phosphate acyltransferase esterifies an acyl-group to the sn-1 position of sn-glycerol 3-phosphate to form 1-acyl-sn-glycerol 3-phosphate (lysophosphatidic acid or LPA). Third, the enzyme 1-acyl-sn-glycerol-3-phosphate acyltransferase converts LPA into phosphatidic acid (PA or 1,2-diacyl-sn-glycerol 3-phosphate) by esterifying an acyl-group to the sn-2 position of the glycerol backbone. PA is then transferred to the inner mitochondrial membrane to continue cardiolipin synthesis. Fourth, magnesium-dependent phosphatidate cytidylyltransferase catalyzes the conversion of PA into CDP-diacylglycerol. Fifth, CDP-diacylglycerol--glycerol-3-phosphate 3-phosphatidyltransferase synthesizes phosphatidylglycerophosphate (PGP). Sixth, phosphatidylglycerophosphatase and protein-tyrosine phosphatase dephosphorylates PGP to form phosphatidylglycerol (PG). Last, cardiolipin synthase catalyzes the synthesis of cardiolipin by transferring a phosphatidyl group from a second CDP-diacylglycerol to PG. It requires a divalent metal cation cofactor.

References:
PMID 16678169, PMID 21173190, PMID 22409430, PMID 16460752, PMID 24549054, PMID 7772607, PMID 14702039, PMID 17974005